Fructose and mannose metabolism in an organism or community that the file does not name
Subsystem of 1496.3130.PATRIC.KEGGprot.bhi (csbl/cdifficile_diet_interactions), a genome-scale metabolic model of an organism or community that the file does not name. It holds 19 reactions and 73 genes.
The model file names no subsystems; reactions are grouped by the subsystem or pathway that their identifiers have in BiGG, VMH, KEGG or MetaCyc, so a group may be only a fragment of its pathway.
Identifiers like lzh:D1B17_12095 are KEGG genes, often of other species, which seem to stand in for this genome's matching genes.

reaction | equation | compartment | EC | gene rule | PMID
Protein-N(pai)-phosphohistidine:sugar N(pai)-phosphotransferase | beta-D-Mannose + Protein N-pros-phosphohistidine <-> D-mannose-6-phosphate + Protein histidine | cytosol | 2.7.1.69 | lzh:D1B17_12095 or abae:CL176_08740 or cdf:CD630_02840 or cdc:CD196_0451 or cdf:CD630_04930 or lcs:LCBD_0389 or cdf:CD630_30700 or tto:Thethe_01739 or cdf:CD630_30670 or bcl:ABC4073 or lca:LSEI_2776 or pdc:CDIF630_03351 or cdf:CD630_30690 or cdf:CD630_04910 or bcoa:BF29_3047 or cdf:CD630_32770 or tep:TepRe1_1697 or cdf:CD630_10740 or cdf:CD630_32780 | -
D-mannose-6-phosphate aldose-ketose-isomerase | D-mannose-6-phosphate <-> 6-O-phosphonato-beta-D-fructofuranose | cytosol | 5.3.1.8 | cdf:CD630_24910 or pyn:PNA2_1456 | -
D-Mannitol-1-Phosphate:Nad+ 5-Oxidoreductase | NAD + D-mannitol-1-phosphate <-> NADH + 6-O-phosphonato-beta-D-fructofuranose + H+ | cytosol | 1.1.1.140 | cdf:CD630_23310 | -
ATP:D-fructose 6-phosphotransferase | ATP + D-Fructose <-> ADP + H+ + 6-O-phosphonato-beta-D-fructofuranose | cytosol | 2.7.1.1, 2.7.1.4 | cdf:CD630_18060 | -
Diphosphate:Beta-D-Fructose-6-Phosphate 1-Phosphotransferase | PPi + 6-O-phosphonato-beta-D-fructofuranose <-> Phosphate + H+ + 1,6-di-O-phosphonato-beta-D-fructofuranose | cytosol | 2.7.1.90 | cdf:CD630_31100 | -
D-Mannose 6-phosphate 1,6-phosphomutase | D-Mannose1-phosphate <-> D-mannose-6-phosphate | cytosol | 5.4.2.8 | lmf:LMOf2365_1901 | -
Protein-N(pai)-phosphohistidine:sugar N(pai)-phosphotransferase | D-Fructose + Protein N-pros-phosphohistidine <-> D-fructose-1-phosphate + Protein histidine | cytosol | 2.7.1.69 | pdc:CDIF630_03417 or puf:UFO1_3332 or hli:HLI_15845 or far:ABE41_017920 or roc:HF520_02025 or lae:LBAT_0788 or cdf:CD630_25670 or cdc:CD196_2334 or cdf:CD630_31340 or pdc:CDIF630_03298 or tep:TepRe1_2251 or cdf:CD630_25660 or cdf:CD630_30150 or cdf:CD630_30140 or bpu:BPUM_0217 or cdc:CD196_2867 or cdf:CD630_02060 or cdc:CD196_2124 or gwc:GWCH70_3394 | -
D-Fructose 1-phosphate D-glyceraldehyde-3-phosphate-lyase | D-fructose-1-phosphate <-> D-Glyceraldehyde + Glycerone-phosphate | cytosol | 4.1.2.13 | cdf:CD630_31350 or cdc:CD196_0388 | -
L-Fuculose-1-Phosphate Lactaldehyde-Lyase | L-Fuculose1-phosphate <-> L-Lactaldehyde + Glycerone-phosphate | cytosol | 4.1.2.17 | cdf:CD630_22770 or cdf:CD630_00450 | -
Fructose-1-Phosphate Kinase | ATP + D-fructose-1-phosphate <-> ADP + H+ + D-fructose-1,6-bisphosphate | cytosol | 2.7.1.56 | cdc:CD196_2125 | -
Protein-N(pai)-phosphohistidine:sugar N(pai)-phosphotransferase | Sorbitol + Protein N-pros-phosphohistidine <-> D-mannitol-1-phosphate + Protein histidine | cytosol | 2.7.1.69 | pdc:CDIF630_00883 or pdc:CDIF630_00884 or cdf:CD630_24180 or cdf:CD630_07670 or cdf:CD630_07640 or cdf:CD630_24140 or cdf:CD630_24170 | -
D-sorbitol-6-phosphate:NAD 2-oxidoreductase | NAD + D-mannitol-1-phosphate <-> D-fructose-6-phosphate + NADH + H+ | cytosol | 1.1.1.140 | cdf:CD630_07680 | -
Protein-N(pai)-phosphohistidine:sugar N(pai)-phosphotransferase | L-Sorbose + Protein N-pros-phosphohistidine <-> L-Sorbose 1P + Protein histidine | cytosol | 2.7.1.69 | cdy:F3K33_23370 | -
Protein-N(pai)-phosphohistidine:sugar N(pai)-phosphotransferase | D-Mannitol + Protein N-pros-phosphohistidine <-> 1-O-phosphonato-D-mannitol + Protein histidine | cytosol | 2.7.1.69 | esx:ESOMN_v1c03080 or dat:HRM2_08670 or cdc:CD196_2177 or cdf:CD630_23320 | -
Mannose-1-Phosphate Guanylyltransferase | D-Mannose1-phosphate + GTP -> PPi + GDP-mannose | cytosol | 2.7.7.13 | cdf:CD630_27790 or ful:C4N20_04100 or pyn:PNA2_1456 | -
D-Allose-6-Phosphate Aldose-Ketose-Isomerase | D-Allose 6-phosphate <-> Allulose 6-phosphate | cytosol | 5.3.1.- | cdf:CD630_23200 or hor:Hore_17930 or cdf:CD630_34800 | -
L-fucose:NAD+ 1-oxidoreductase | L-Fucose + NAD <-> L-Fucono-1,5-lactone + NADH + H+ | cytosol | 1.1.1.122 | rxy:Rxyl_3006 | -
D-Glucitol:NAD+ 2-oxidoreductase | NAD + Sorbitol <-> NADH + H+ + D-Fructose | cytosol | 1.1.1.124, 1.1.1.138, 1.1.1.14 | cdc:CD196_2134 or cdf:CD630_23240 or cdf:CD630_23230 or cdf:CD630_04900 | -
alpha-D-Glucose aldose-ketose-isomerase | ALPHA-D-GLUCOSE <-> D-Fructose | cytosol | 5.3.1.5 | cdf:CD630_30640 | -

Genes: cdf:CD630_23310, cdf:CD630_07680, lzh:D1B17_12095, abae:CL176_08740, cdf:CD630_02840, cdc:CD196_0451, cdf:CD630_04930, lcs:LCBD_0389, cdf:CD630_30700, tto:Thethe_01739, cdf:CD630_30670, bcl:ABC4073, lca:LSEI_2776, pdc:CDIF630_03351, cdf:CD630_30690, cdf:CD630_04910, bcoa:BF29_3047, cdf:CD630_32770, tep:TepRe1_1697, cdf:CD630_10740, cdf:CD630_32780, pdc:CDIF630_03417, puf:UFO1_3332, hli:HLI_15845, far:ABE41_017920, roc:HF520_02025, lae:LBAT_0788, cdf:CD630_25670, cdc:CD196_2334, cdf:CD630_31340, pdc:CDIF630_03298, tep:TepRe1_2251, cdf:CD630_25660, cdf:CD630_30150, cdf:CD630_30140, bpu:BPUM_0217, cdc:CD196_2867, cdf:CD630_02060, cdc:CD196_2124, gwc:GWCH70_3394, pdc:CDIF630_00883, pdc:CDIF630_00884, cdf:CD630_24180, cdf:CD630_07670, cdf:CD630_07640, cdf:CD630_24140, cdf:CD630_24170, cdf:CD630_27790, ful:C4N20_04100, pyn:PNA2_1456, cdf:CD630_24910, cdf:CD630_23200, hor:Hore_17930, cdf:CD630_34800, lmf:LMOf2365_1901, rxy:Rxyl_3006, cdc:CD196_2134, cdf:CD630_23240, cdf:CD630_23230, cdf:CD630_04900, cdf:CD630_31350, cdc:CD196_0388, cdy:F3K33_23370, esx:ESOMN_v1c03080, dat:HRM2_08670, cdc:CD196_2177, cdf:CD630_23320, cdf:CD630_22770, cdf:CD630_00450, cdf:CD630_18060, cdf:CD630_30640, cdc:CD196_2125, cdf:CD630_31100